met_ana (SBRG/MetPath): Citric Acid Cycle
Organism: Escherichia coli str. K-12 substr. MG1655
14 reactions and 22 genes.

1. Fumarate reductase, EC 1.3.99.1
   2-Demethylmenaquinol 8 + Fumarate => 2-Demethylmenaquinone 8 + Succinate  (cytosol)
   Genes: frdD and frdC and frdB and frdA

2. Succinyl-CoA synthetase (ADP-forming), EC 6.2.1.5
   ATP + Coenzyme A + Succinate <=> ADP + Phosphate + Succinyl-CoA  (cytosol)
   Genes: sucC and sucD

3. Fumarase, EC 4.2.1.2
   Fumarate + H2O <=> L-Malate  (cytosol)
   Genes: fumA or fumB or fumC

4. Malate dehydrogenase, EC 1.1.1.299, 1.1.1.37
   L-Malate + Nicotinamide adenine dinucleotide <=> H+ + Nicotinamide adenine dinucleotide - reduced + Oxaloacetate  (cytosol)
   Genes: mdh

5. Citrate synthase, EC 2.3.3.1, 2.3.3.16, 2.3.3.3
   Acetyl-CoA + H2O + Oxaloacetate => Citrate + Coenzyme A + H+  (cytosol)
   Genes: gltA

6. Aconitase (half-reaction A, Citrate hydro-lyase), EC 4.2.1.3
   Citrate <=> Cis-Aconitate + H2O  (cytosol)
   Genes: acnB or acnA

7. Aconitase (half-reaction B, Isocitrate hydro-lyase), EC 4.2.1.3
   Cis-Aconitate + H2O <=> Isocitrate  (cytosol)
   Genes: acnB or acnA

8. Isocitrate dehydrogenase (NADP), EC 1.1.1.42
   Isocitrate + Nicotinamide adenine dinucleotide phosphate <=> 2-Oxoglutarate + CO2 + Nicotinamide adenine dinucleotide phosphate - reduced  (cytosol)
   Genes: icd

9. 2-Oxogluterate dehydrogenase, EC 1.2.1.52, 1.2.4.2, 1.8.1.4
   2-Oxoglutarate + Coenzyme A + Nicotinamide adenine dinucleotide => CO2 + Nicotinamide adenine dinucleotide - reduced + Succinyl-CoA  (cytosol)
   Genes: lpd and sucA and sucB

10. Citrate lyase, EC 4.1.3.6
   Citrate => Acetate + Oxaloacetate  (cytosol)
   Genes: (citF and citE and citD) and citX

11. Malate oxidase, EC 1.1.5.4
   L-Malate + O2 <=> Hydrogen peroxide + Oxaloacetate  (cytosol)

12. Malate dehydrogenase (ubiquinone 8 as acceptor)
   L-Malate + Ubiquinone-8 => Oxaloacetate + Ubiquinol-8  (cytosol)
   Genes: mqo

13. Malate dehydrogenase (menaquinone 8 as acceptor)
   L-Malate + Menaquinone 8 => Menaquinol 8 + Oxaloacetate  (cytosol)
   Genes: mqo

14. Fumarate reductase
   Fumarate + Menaquinol 8 => Menaquinone 8 + Succinate  (cytosol)
   Genes: frdD and frdC and frdB and frdA

Genes: acnB, acnA, lpd, sucA, sucB, citF, citE, citD, citX, gltA, frdD, frdC, frdB, frdA, fumA, fumB, fumC, icd, mdh, mqo, sucC, sucD